One subsystem of S56_minglc_871_04-11-2021 (andreas-wagner-uzh/community-assembly-2022), a genome-scale metabolic model of an organism or community that the file does not name: 5 reactions.
The model file names no subsystems; reactions are grouped by the subsystem or pathway that their identifiers have in BiGG, VMH, KEGG or MetaCyc, so a group may be only a fragment of its pathway.

- H2O + dpcoa ⇌ AMP + pan4p in the cytosol. Dephospho-CoA nucleotidohydrolase, no gene assigned.
- ATP + L-Cysteine + 4-phosphopantothenate → PPi + AMP + (R)-4'-Phosphopantothenoyl-L-cysteine in the cytosol. (R)-4'-Phosphopantothenate:L-cysteine ligase, no gene assigned.
- NAD + pant-R ⇌ NADH + H+ + (R)-4-Dehydropantoate in the cytosol. rxn01789, no gene assigned.
- H2O + NAD + (R)-4-Dehydropantoate ⇌ NADH + H+ + (R)-3,3-Dimethylmalate in the cytosol. (R)-4-dehydropantoate:NAD+ 4-oxidoreductase, no gene assigned.
- NAD + (R)-3,3-Dimethylmalate ⇌ NADH + CO2 + H+ + 3mob in the cytosol. (R)-3,3-Dimethylmalate:NAD+ oxidoreductase (decarboxylating), no gene assigned.

Subsystem: Pantothenate and CoA biosynthesis